Pathway: Lipopolysaccharide biosynthesis - Enterobacter hormaechei subsp. hoffmannii ECNIH3
KEGG pathway ecla00540
Organism: Enterobacter hormaechei subsp. hoffmannii ECNIH3 (Prokaryotes > Bacteria > Enterobacteria > Enterobacter)
Projected from a reference pathway through KEGG orthologs, so not all of it need apply to this organism.
Class: Metabolism > Glycan biosynthesis and metabolism

Lipopolysaccharide (LPS) is the major component of the outer membrane of Gram-negative bacteria consisting of three domains: a hydrophobic anchor called lipid A, a non-repeating core oligosaccharide (OS) and a repetitive glycan polymer called O-antigen or O-polysaccharide (O-PS). The enzymes for the biosynthesis of lipid A are well conserved among Gram-negative bacterial species. The core OS connecting lipid A with O-antigen is divided into inner and outer parts. Five core types, K-12 and R1-R4, are identified in Escherichia coli, with the common inner part composed of Kdo (ketodeoxyoctulosonic acid) and Hep (heptose) residues and the outer part made of various sugar residues. O-antigen is the most variable part used for serotyping of pathogenic Escherichia coli, where about 170 types are known. All three domains are involved in toxicity, pathogenicity, antimicrobial resistance and other activities.

## KDO2-lipid A biosynthesis, Raetz pathway, LpxL-LpxM type (module M00060, complete in this genome)
(1) UDP-N-acetyl-alpha-D-glucosamine => UDP-3-O-(3-hydroxytetradecanoyl)-N-acetylglucosamine. (3R)-3-Hydroxytetradecanoyl-[acyl-carrier protein] + UDP-N-acetyl-alpha-D-glucosamine <=> Acyl-carrier protein + UDP-3-O-(3-hydroxytetradecanoyl)-N-acetylglucosamine (R04567, EC 2.3.1.129). Catalysed by UDP-N-acetylglucosamine acyltransferase: ECNIH3_04110.
(2) UDP-3-O-(3-hydroxytetradecanoyl)-N-acetylglucosamine => UDP-3-O-(3-hydroxytetradecanoyl)-D-glucosamine. UDP-3-O-(3-hydroxytetradecanoyl)-N-acetylglucosamine + H2O <=> UDP-3-O-(3-hydroxytetradecanoyl)-D-glucosamine + Acetate (R04587, EC 3.5.1.108). Catalysed by UDP-3-O-[3-hydroxymyristoyl] N-acetylglucosamine deacetylase: lpxC (ECNIH3_03695).
(3) UDP-3-O-(3-hydroxytetradecanoyl)-D-glucosamine => UDP-2,3-bis(3-hydroxytetradecanoyl)glucosamine. UDP-3-O-(3-hydroxytetradecanoyl)-D-glucosamine + (3R)-3-Hydroxytetradecanoyl-[acyl-carrier protein] <=> UDP-2,3-bis(3-hydroxytetradecanoyl)glucosamine + Acyl-carrier protein (R04550, EC 2.3.1.191). Catalysed by UDP-3-O-[3-hydroxymyristoyl] glucosamine N-acyltransferase: lpxD (ECNIH3_04100).
(4) UDP-2,3-bis(3-hydroxytetradecanoyl)glucosamine => Lipid X. UDP-2,3-bis(3-hydroxytetradecanoyl)glucosamine + H2O <=> UMP + Lipid X (R04549, EC 3.6.1.54). Catalysed by UDP-2,3-diacylglucosamine hydrolase: ECNIH3_05370.
(5) UDP-2,3-bis(3-hydroxytetradecanoyl)glucosamine + Lipid X => Lipid A disaccharide. UDP-2,3-bis(3-hydroxytetradecanoyl)glucosamine + Lipid X <=> UDP + Lipid A disaccharide (R04606, EC 2.4.1.182). Catalysed by lipid-A-disaccharide synthase: lpxB (ECNIH3_04115).
(6) Lipid A disaccharide => 2,3,2'3'-Tetrakis(3-hydroxytetradecanoyl)-D-glucosaminyl-1,6-beta-D-glucosamine 1,4'-bisphosphate. ATP + Lipid A disaccharide <=> ADP + 2,3,2'3'-Tetrakis(3-hydroxytetradecanoyl)-D-glucosaminyl-1,6-beta-D-glucosamine 1,4'-bisphosphate (R04657, EC 2.7.1.130). Catalysed by tetraacyldisaccharide 4'-kinase: lpxK (ECNIH3_07515).
(7) 2,3,2'3'-Tetrakis(3-hydroxytetradecanoyl)-D-glucosaminyl-1,6-beta-D-glucosamine 1,4'-bisphosphate => 3-Deoxy-D-manno-octulosonyl-lipid IV(A). 2,3,2'3'-Tetrakis(3-hydroxytetradecanoyl)-D-glucosaminyl-1,6-beta-D-glucosamine 1,4'-bisphosphate + CMP-3-deoxy-D-manno-octulosonate <=> 3-Deoxy-D-manno-octulosonyl-lipid IV(A) + CMP (R04658, EC 2.4.99.12). Catalysed by 3-deoxy-D-manno-octulosonic-acid transferase: ECNIH3_00835.
(8) 3-Deoxy-D-manno-octulosonyl-lipid IV(A) => KDO2-lipid IVA. 3-Deoxy-D-manno-octulosonyl-lipid IV(A) + CMP-3-deoxy-D-manno-octulosonate <=> KDO2-lipid IVA + CMP (R05074, EC 2.4.99.13). Catalysed by 3-deoxy-D-manno-octulosonic-acid transferase: ECNIH3_00835.
(9) KDO2-lipid IVA => Lauroyl-KDO2-lipid IV(A). Dodecanoyl-[acyl-carrier protein] + KDO2-lipid IVA <=> Lauroyl-KDO2-lipid IV(A) + Acyl-carrier protein (R05146, EC 2.3.1.241). Catalysed by Kdo2-lipid IVA lauroyltransferase/acyltransferase: ECNIH3_08050, ECNIH3_11120.
(10) Lauroyl-KDO2-lipid IV(A) => KDO2-lipid A. Tetradecanoyl-[acp] + Lauroyl-KDO2-lipid IV(A) <=> KDO2-lipid A + Acyl-carrier protein (R05075, EC 2.3.1.243). Catalysed by lauroyl-Kdo2-lipid IVA myristoyltransferase: ECNIH3_12980.

## Further reactions
  1-Dephospho-KDO2-lipid A => 1-PEtN-KDO2-lipid A. Phosphatidylethanolamine + 1-Dephospho-KDO2-lipid A <=> Diacylglycerol + 1-PEtN-KDO2-lipid A (R12202, EC 2.7.8.43). Catalysed by lipid A ethanolaminephosphotransferase: ECNIH3_09380, ECNIH3_23210.
  Lipid IIA => Lipid IIB. Palmitoylphosphatidylcholine + Lipid IIA <=> 2-Acyl-sn-glycero-3-phosphocholine + Lipid IIB (R12206, EC 2.3.1.251). Catalysed by lipid IVA palmitoyltransferase: pagP (ECNIH3_06030), ECNIH3_13885.
  2,3,2'3'-Tetrakis(3-hydroxytetradecanoyl)-D-glucosaminyl-1,6-beta-D-glucosamine 1,4'-bisphosphate => Lipid IVB. Palmitoylphosphatidylcholine + 2,3,2'3'-Tetrakis(3-hydroxytetradecanoyl)-D-glucosaminyl-1,6-beta-D-glucosamine 1,4'-bisphosphate <=> 2-Acyl-sn-glycero-3-phosphocholine + Lipid IVB (R12187, EC 2.3.1.251). Catalysed by lipid IVA palmitoyltransferase: pagP, ECNIH3_13885.
  Deacyl-lipid IVA => Deacyl-lipid IVB. Palmitoylphosphatidylcholine + Deacyl-lipid IVA <=> 2-Acyl-sn-glycero-3-phosphocholine + Deacyl-lipid IVB (R12200, EC 2.3.1.251). Catalysed by lipid IVA palmitoyltransferase: pagP, ECNIH3_13885.
  KDO2-lipid IVA => (9Z)-Hexadec-9-enoyl-KDO2-lipid IV(A). Hexadecenoyl-[acyl-carrier protein] + KDO2-lipid IVA <=> (9Z)-Hexadec-9-enoyl-KDO2-lipid IV(A) + Acyl-carrier protein (R10906, EC 2.3.1.242). Catalysed by KDO2-lipid IV(A) palmitoleoyltransferase: ECNIH3_15335.
  (9Z)-Hexadec-9-enoyl-KDO2-lipid IV(A) => Palmitoleoyl-myristoyl-KDO2-lipid A. Tetradecanoyl-[acp] + (9Z)-Hexadec-9-enoyl-KDO2-lipid IV(A) <=> Palmitoleoyl-myristoyl-KDO2-lipid A + Acyl-carrier protein (R12197, EC 2.3.1.243). Catalysed by lauroyl-Kdo2-lipid IVA myristoyltransferase: ECNIH3_12980.
  KDO2-lipid A => KDO2-lipid A 1-diphosphate. di-trans,poly-cis-Undecaprenyl diphosphate + KDO2-lipid A <=> di-trans,poly-cis-Undecaprenyl phosphate + KDO2-lipid A 1-diphosphate (R11186, EC 2.7.4.29). Catalysed by Kdo2-lipid A phosphotransferase: ECNIH3_14710.
  KDO2-lipid A => PEtN-KDO2-lipid A. Phosphatidylethanolamine + KDO2-lipid A <=> 1,2-Diacyl-sn-glycerol + PEtN-KDO2-lipid A (R11204, EC 2.7.8.42). Catalysed by KDO II ethanolaminephosphotransferase: ECNIH3_01320.
  KDO2-lipid A => KDO2-lipid A 1-(2-aminoethyl diphosphate). Phosphatidylethanolamine + KDO2-lipid A <=> Diacylglycerol + KDO2-lipid A 1-(2-aminoethyl diphosphate) (R11555, EC 2.7.8.43). Catalysed by lipid A ethanolaminephosphotransferase: ECNIH3_09380, ECNIH3_23210.
  KDO2-lipid A 1-(2-aminoethyl diphosphate) => KDO2-lipid A 1,4'-bis(2-aminoethyl diphosphate). Phosphatidylethanolamine + KDO2-lipid A 1-(2-aminoethyl diphosphate) <=> Diacylglycerol + KDO2-lipid A 1,4'-bis(2-aminoethyl diphosphate) (R11557, EC 2.7.8.43). Catalysed by lipid A ethanolaminephosphotransferase: ECNIH3_09380, ECNIH3_23210.
  KDO2-lipid A => C16-KDO2-lipid A. Palmitoylphosphatidylcholine + KDO2-lipid A <=> 2-Acyl-sn-glycero-3-phosphocholine + C16-KDO2-lipid A (R12211, EC 2.3.1.251). Catalysed by lipid IVA palmitoyltransferase: pagP, ECNIH3_13885.
  Octadecanoyl-[acyl-carrier protein] + H. pylori KDO2-lipid IVA <=> Stearoyl-KDO2-lipid IVA + Acyl-carrier protein (R12193, EC 2.3.1.-). Catalysed by Kdo2-lipid IVA lauroyltransferase/acyltransferase: ECNIH3_08050, ECNIH3_11120.
  3-Deoxy-D-manno-octulosonyl-lipid IV(A) + CMP-3-deoxy-D-manno-octulosonate <=> Di[3-deoxy-D-manno-octulosonyl]-lipid IV(A) + CMP (R06285, EC 2.4.99.13). Catalysed by 3-deoxy-D-manno-octulosonic-acid transferase: ECNIH3_00835.

## Other genes on the map
  ECNIH3_00840: glycosyl transferase [K19354; EC 2.4.1.-]
  ECNIH3_00850: glycosyl transferase family 1 [K02844; EC 2.4.1.-]
  ECNIH3_00855: glycosyl transferase family 9 [K02849; EC 2.4.99.25]
  ECNIH3_00865: ligase [K02847; EC 2.4.99.26]
  ECNIH3_00880: ADP-heptose--LPS heptosyltransferase [K02841; EC 2.4.99.23]
  ECNIH3_00885: ADP-heptose--LPS heptosyltransferase [K02843; EC 2.4.99.24]

## Compounds on the reference map, across all species
UDP-N-acetyl-alpha-D-glucosamine; Acyl-carrier protein; 3-Deoxy-D-manno-octulosonate; Octadecanoyl-[acyl-carrier protein]; CMP-3-deoxy-D-manno-octulosonate; UDP-2,3-bis(3-hydroxytetradecanoyl)glucosamine; UDP-3-O-(3-hydroxytetradecanoyl)-N-acetylglucosamine; Lipid X; 2,3,2'3'-Tetrakis(3-hydroxytetradecanoyl)-D-glucosaminyl-1,6-beta-D-glucosamine 1,4'-bisphosphate; Lipid A disaccharide; Dodecanoyl-[acyl-carrier protein]; Tetradecanoyl-[acp]; UDP-3-O-(3-hydroxytetradecanoyl)-D-glucosamine; 3-Deoxy-D-manno-octulosonyl-lipid IV(A); KDO2-lipid IVA; KDO2-lipid A; Lauroyl-KDO2-lipid IV(A); ADP-L-glycero-beta-D-manno-heptose; Undecaprenyl phosphate alpha-L-Ara4N; 4-O-Phospho-alpha-Kdo-(2->6)-lipid IVA; Lipid IIA; alpha-Kdo-(2->4)-alpha-Kdo-(2->6)-[4-P-L-Ara4N]-lipid A; (9Z)-Hexadec-9-enoyl-KDO2-lipid IV(A); KDO2-lipid A 1-diphosphate; PEtN-KDO2-lipid A; KDO2-lipid A 1-(2-aminoethyl diphosphate); KDO2-lipid A 1,4'-bis(2-aminoethyl diphosphate); Lipid IVB; Deacyl-lipid IVB; Deacyl-lipid IVA; H. pylori KDO2-lipid A; Palmitoleoyl-myristoyl-KDO2-lipid A; 3'-O-Deacylated KDO2-lipid A; C16-KDO2-lipid A; 1-Dephospho-KDO2-lipid A; 1-PEtN-KDO2-lipid A; 1-PEtN-KDO-lipid A; 4'-Dephosphorylated 1-PEtN-KDO-lipid A; H. pylori KDO-lipid A; Stearoyl-KDO2-lipid IVA; Lipid IIB; (S)-2-Hydroxymyristate-modified lipid A; H. pylori KDO2-lipid IVA

## Modules complete in this genome
  KDO2-lipid A biosynthesis, Raetz pathway, LpxL-LpxM type (M00060)

## Related pathways
  Amino sugar and nucleotide sugar metabolism; Biosynthesis of various nucleotide sugars
